One subsystem of SRR9206286.asm1 (Gibbons-Lab/2021_microbiome_course_data), a genome-scale metabolic model of an organism or community that the file does not name: 4 reactions and 2 genes.
The model file names no subsystems; reactions are grouped by the subsystem or pathway that their identifiers have in BiGG, VMH, KEGG or MetaCyc, so a group may be only a fragment of its pathway.

- H2O + Xylan (4 backbone units, 1 glcur side chain) ⇌ D-Glucuronate + Xylotetraose in the cytosol. Alpha-glucuronidase, de-branching xylan, no gene assigned. MetaNetX MNXR100232.
- 3 H2O + Xylotetraose ⇌ 4 D-Xylose in the cytosol. Exo-xylosidase, encoded by k141_158_1 or k141_246_72. MetaNetX MNXR105258.
- 2 H2O + Xylotriose ⇌ 3 D-Xylose in the cytosol. Exo-xylosidase, encoded by k141_158_1 or k141_246_72. MetaNetX MNXR105259.
- H2O + Xylobiose ⇌ 2 D-Xylose in the cytosol. Exo-xylosidase, encoded by k141_158_1 or k141_246_72. MetaNetX MNXR105260.

Genes: k141_158_1, k141_246_72

Subsystem: Xylan Metabolism